One subsystem of Eubacterium ventriosum ATCC 27560 (cgj-tang/MAMBO_MCMC_run), a genome-scale metabolic model of Eubacterium ventriosum ATCC 27560: 39 reactions and 22 genes.
The model file names no subsystems; reactions are grouped by the subsystem or pathway that their identifiers have in BiGG, VMH, KEGG or MetaCyc, so a group may be only a fragment of its pathway.

- Acetoacetyl-ACP + H+ + NADPH <=> (3R)-3-Hydroxyacyl-[acyl-carrier protein] + NADP+ in the cytosol. 3-oxoacyl-[acyl-carrier-protein] reductase (n-C4:0) (EC 1.1.1.100), encoded by 0000000.0.peg.1523 or 0000000.0.peg.2254 or 0000000.0.peg.854 or 0000000.0.peg.881.
- (3R)-3-Hydroxyacyl-[acyl-carrier protein] => But-2-enoyl-[acyl-carrier protein] + H2O in the cytosol. 3-hydroxyacyl-[acyl-carrier-protein] dehydratase (n-C4:0) (EC 4.2.1.59), encoded by 0000000.0.peg.884.
- H+ + Malonyl-[acyl-carrier protein] + Octanoyl-ACP (n-C8:0ACP) => 3-Oxodecanoyl-[acyl-carrier protein] + acyl carrier protein + CO2 in the cytosol. 3-oxoacyl-[acyl-carrier-protein] synthase (n-C10:0) (EC 2.3.1.41), encoded by 0000000.0.peg.877 and 0000000.0.peg.882.
- 3-Oxodecanoyl-[acyl-carrier protein] + H+ + NADPH <=> (R)-3-Hydroxydecanoyl-[acyl-carrier protein] + NADP+ in the cytosol. 3-oxoacyl-[acyl-carrier-protein] reductase (n-C10:0) (EC 1.1.1.100), encoded by 0000000.0.peg.1523 or 0000000.0.peg.2254 or 0000000.0.peg.854 or 0000000.0.peg.881.
- (R)-3-Hydroxydecanoyl-[acyl-carrier protein] => H2O + trans-Dec-2-enoyl-[acyl-carrier protein] in the cytosol. 3-hydroxyacyl-[acyl-carrier-protein] dehydratase (n-C10:0) (EC 4.2.1.59), encoded by 0000000.0.peg.884.
- acyl carrier protein + ATP + laurate => AMP + Dodecanoyl-ACP (n-C12:0ACP) + Diphosphate in the cytosol. acyl-[acyl-carrier-protein] synthetase  (n-C12:0) (EC 6.2.1.20), no gene assigned.
- Dodecanoyl-ACP (n-C12:0ACP) + H+ + Malonyl-[acyl-carrier protein] => 3-Oxotetradecanoyl-[acyl-carrier protein] + acyl carrier protein + CO2 in the cytosol. 3-oxoacyl-[acyl-carrier-protein] synthase (n-C14:0) (EC 2.3.1.41), encoded by 0000000.0.peg.877 and 0000000.0.peg.882.
- 3-Oxotetradecanoyl-[acyl-carrier protein] + H+ + NADPH <=> (R)-3-Hydroxytetradecanoyl-[acyl-carrier protein] + NADP+ in the cytosol. 3-oxoacyl-[acyl-carrier-protein] reductase (n-C14:0) (EC 1.1.1.100), encoded by 0000000.0.peg.1523 or 0000000.0.peg.2254 or 0000000.0.peg.854 or 0000000.0.peg.881.
- (R)-3-Hydroxytetradecanoyl-[acyl-carrier protein] => H2O + trans-Tetradec-2-enoyl-[acyl-carrier protein] in the cytosol. 3-hydroxyacyl-[acyl-carrier-protein] dehydratase (n-C14:0) (EC 4.2.1.59), encoded by 0000000.0.peg.884.
- Decanoyl-ACP (n-C10:0ACP) + H+ + Malonyl-[acyl-carrier protein] => 3-Oxododecanoyl-[acyl-carrier protein] + acyl carrier protein + CO2 in the cytosol. 3-oxoacyl-[acyl-carrier-protein] synthase (n-C12:0) (EC 2.3.1.41), encoded by 0000000.0.peg.877 and 0000000.0.peg.882.
- 3-Oxododecanoyl-[acyl-carrier protein] + H+ + NADPH <=> (R)-3-Hydroxydodecanoyl-[acyl-carrier protein] + NADP+ in the cytosol. 3-oxoacyl-[acyl-carrier-protein] reductase (n-C12:0) (EC 1.1.1.100), encoded by 0000000.0.peg.1523 or 0000000.0.peg.2254 or 0000000.0.peg.854 or 0000000.0.peg.881.
- (R)-3-Hydroxydodecanoyl-[acyl-carrier protein] => H2O + trans-Dodec-2-enoyl-[acyl-carrier protein] in the cytosol. 3-hydroxyacyl-[acyl-carrier-protein] dehydratase (n-C12:0) (EC 4.2.1.59), encoded by 0000000.0.peg.884.
- H+ + Malonyl-[acyl-carrier protein] + Myristoyl-ACP (n-C14:0ACP) => 3-Oxohexadecanoyl-[acyl-carrier protein] + acyl carrier protein + CO2 in the cytosol. 3-oxoacyl-[acyl-carrier-protein] synthase (n-C16:0) (EC 2.3.1.41), encoded by 0000000.0.peg.877 and 0000000.0.peg.882.
- 3-Oxohexadecanoyl-[acyl-carrier protein] + H+ + NADPH <=> R-3-hydroxypalmitoyl-[acyl-carrier protein] + NADP+ in the cytosol. 3-oxoacyl-[acyl-carrier-protein] reductase (n-C16:0) (EC 1.1.1.100), encoded by 0000000.0.peg.1523 or 0000000.0.peg.2254 or 0000000.0.peg.854 or 0000000.0.peg.881.
- R-3-hydroxypalmitoyl-[acyl-carrier protein] => H2O + trans-Hexadec-2-enoyl-[acyl-carrier protein] in the cytosol. 3-hydroxyacyl-[acyl-carrier-protein] dehydratase (n-C16:0) (EC 4.2.1.59), encoded by 0000000.0.peg.884.
- H+ + Malonyl-[acyl-carrier protein] + Palmitoyl-ACP (n-C16:0ACP) => 3-Oxooctadecanoyl-[acyl-carrier protein] + acyl carrier protein + CO2 in the cytosol. 3-oxoacyl-[acyl-carrier-protein] synthase (n-C18:0) (EC 2.3.1.41), encoded by 0000000.0.peg.877 and 0000000.0.peg.882.
- 3-Oxooctadecanoyl-[acyl-carrier protein] + H+ + NADPH <=> (R)-3-Hydroxyoctadecanoyl-[acyl-carrier protein] + NADP+ in the cytosol. 3-oxoacyl-[acyl-carrier-protein] reductase (n-C18:0) (EC 1.1.1.100), encoded by 0000000.0.peg.1523 or 0000000.0.peg.2254 or 0000000.0.peg.854 or 0000000.0.peg.881.
- (R)-3-Hydroxyoctadecanoyl-[acyl-carrier protein] => H2O + trans-octadec-2-enoyl-[acyl-carrier protein] in the cytosol. 3-hydroxyacyl-[acyl-carrier-protein] dehydratase (n-C18:0) (EC 4.2.1.59), encoded by 0000000.0.peg.884.
- Butyryl-ACP (n-C4:0ACP) + H+ + Malonyl-[acyl-carrier protein] => 3-Oxohexanoyl-[acyl-carrier protein] + acyl carrier protein + CO2 in the cytosol. 3-oxoacyl-[acyl-carrier-protein] synthase (n-C6:0) (EC 2.3.1.41), encoded by 0000000.0.peg.877 and 0000000.0.peg.882.
- 3-Oxohexanoyl-[acyl-carrier protein] + H+ + NADPH <=> (R)-3-Hydroxyhexanoyl-[acyl-carrier protein] + NADP+ in the cytosol. 3-oxoacyl-[acyl-carrier-protein] reductase (n-C6:0) (EC 1.1.1.100), encoded by 0000000.0.peg.1523 or 0000000.0.peg.2254 or 0000000.0.peg.854 or 0000000.0.peg.881.
- (R)-3-Hydroxyhexanoyl-[acyl-carrier protein] => H2O + trans-Hex-2-enoyl-[acyl-carrier protein] in the cytosol. 3-hydroxyacyl-[acyl-carrier-protein] dehydratase (n-C6:0) (EC 4.2.1.59), encoded by 0000000.0.peg.884.
- H+ + Hexanoyl-ACP (n-C6:0ACP) + Malonyl-[acyl-carrier protein] => 3-Oxooctanoyl-[acyl-carrier protein] + acyl carrier protein + CO2 in the cytosol. 3-oxoacyl-[acyl-carrier-protein] synthase (n-C8:0) (EC 2.3.1.41), encoded by 0000000.0.peg.877 and 0000000.0.peg.882.
- 3-Oxooctanoyl-[acyl-carrier protein] + H+ + NADPH <=> (R)-3-Hydroxyoctanoyl-[acyl-carrier protein] + NADP+ in the cytosol. 3-oxoacyl-[acyl-carrier-protein] reductase (n-C8:0) (EC 1.1.1.100), encoded by 0000000.0.peg.1523 or 0000000.0.peg.2254 or 0000000.0.peg.854 or 0000000.0.peg.881.
- (R)-3-Hydroxyoctanoyl-[acyl-carrier protein] => H2O + trans-Oct-2-enoyl-[acyl-carrier protein] in the cytosol. 3-hydroxyacyl-[acyl-carrier-protein] dehydratase (n-C8:0) (EC 4.2.1.59), encoded by 0000000.0.peg.884.
- Acetyl-CoA + D-Glucosamine 1-phosphate => N-Acetyl-D-glucosamine 1-phosphate + CoA + H+ in the cytosol. glucosamine-1-phosphate N-acetyltransferase (EC 2.3.1.157), encoded by 411463.4.peg.2532.
- N-Acetyl-D-glucosamine 1-phosphate + H+ + UTP => Diphosphate + UDP-N-acetyl-alpha-D-glucosamine(2-) in the cytosol. UDP-N-acetylglucosamine diphosphorylase (EC 2.7.7.23), encoded by 411463.4.peg.2532.
- UDP-N-acetyl-alpha-D-glucosamine(2-) + Undecaprenyl-diphospho-N-acetylmuramoyl-L-alanyl-D-glutamyl-meso-2,6-diaminopimeloyl-D-alanyl-D-alanine => H+ + Undecaprenyl-diphospho-N-acetylmuramoyl-(N-acetylglucosamine)-L-ala-D-glu-meso-2,6-diaminopimeloyl-D-ala-D-ala + UDP in the cytosol. UDP-N-acetylglucosamine-N-acetylmuramyl-(pentapeptide)pyrophosphoryl-undecaprenol N-acetylglucosamine transferase (EC 2.4.1.227), encoded by 0000000.0.peg.1228.
- D-Fructose 6-phosphate + L-glutamine => D-Glucosamine 6-phosphate + L-glutamate(1-) in the cytosol. glutamine-fructose-6-phosphate transaminase (EC 2.6.1.16), encoded by 411463.4.peg.2531.
- D-Glucosamine 1-phosphate <=> D-Glucosamine 6-phosphate in the cytosol. phosphoglucosamine mutase (EC 5.4.2.10), encoded by 411463.4.peg.1369.
- D-Glutamate <=> L-glutamate(1-) in the cytosol. glutamate racemase (EC 5.1.1.3), encoded by 411463.4.peg.155.
- dTDP-glucose(2-) => dTDP-4-dehydro-6-deoxy-alpha-D-glucose(2-) + H2O in the cytosol. dTDPglucose 4,6-dehydratase (EC 4.2.1.46), encoded by 0000000.0.peg.1161.
- H+ + NADPH + UDP-N-acetyl-3-O-(1-carboxyvinyl)-D-glucosamine => NADP+ + UDP-N-acetylmuramate in the cytosol. UDP-N-acetylenolpyruvoylglucosamine reductase (EC 1.1.1.158), encoded by 0000000.0.peg.202.
- L-alanine + ATP + UDP-N-acetylmuramate => ADP + H+ + phosphate + UDP-N-acetylmuramoyl-L-alanine in the cytosol. UDP-N-acetylmuramoyl-L-alanine synthetase (EC 6.3.2.8), encoded by 0000000.0.peg.1692.
- ATP + D-Glutamate + UDP-N-acetylmuramoyl-L-alanine => ADP + H+ + phosphate + UDP-N-acetylmuramoyl-L-alanyl-D-glutamate in the cytosol. UDP-N-acetylmuramoyl-L-alanyl-D-glutamate synthetase (EC 6.3.2.9), encoded by 0000000.0.peg.974.
- meso-2,6-Diaminoheptanedioate + ATP + UDP-N-acetylmuramoyl-L-alanyl-D-glutamate => ADP + H+ + phosphate + UDP-N-acetylmuramoyl-L-alanyl-D-gamma-glutamyl-meso-2,6-diaminopimelate in the cytosol. UDP-N-acetylmuramoyl-L-alanyl-D-glutamyl-meso-2,6-diaminopimelate synthetase (EC 6.3.2.13), encoded by 0000000.0.peg.1877.
- D-Alanyl-D-alanine + ATP + UDP-N-acetylmuramoyl-L-alanyl-D-gamma-glutamyl-meso-2,6-diaminopimelate => ADP + H+ + phosphate + UDP-N-acetylmuramoyl-L-alanyl-D-glutamyl-meso-2,6-diaminopimeloyl-D-alanyl-D-alanine in the cytosol. UDP-N-acetylmuramoyl-L-alanyl-D-glutamyl-meso-2,6-diaminopimeloyl-D-alanyl-D-alanine synthetase (EC 6.3.2.15), encoded by 0000000.0.peg.70.
- Undecaprenyl phosphate + UDP-N-acetylmuramoyl-L-alanyl-D-glutamyl-meso-2,6-diaminopimeloyl-D-alanyl-D-alanine => Undecaprenyl-diphospho-N-acetylmuramoyl-L-alanyl-D-glutamyl-meso-2,6-diaminopimeloyl-D-alanyl-D-alanine + UMP in the cytosol. phospho-N-acetylmuramoyl-pentapeptide-transferase (meso-2,6-diaminopimelate) (EC 2.7.8.13), encoded by 0000000.0.peg.973.
- H2O + Undecaprenyl diphosphate => H+ + phosphate + Undecaprenyl phosphate in the cytosol. undecaprenyl-diphosphatase (EC 3.6.1.27), encoded by 0000000.0.peg.1539 or 0000000.0.peg.950.
- UDP-D-galactose(2-) => UDP-D-galacto-1,4-furanose in the cytosol. UDPgalactopyranose mutase (EC 5.4.99.9), encoded by 0000000.0.peg.1698.

Subsystem: Cell Envelope Biosynthesis